Cardiolipin Biosynthesis CL(14:1(9Z)/16:0/16:1(9Z)/22:1(13Z)) (SMP0097233, PW098256)

Organism: Drosophila melanogaster
Category: Metabolite Pathway / Metabolic

Summary
Cardiolipin (CL) is an important component of the inner mitochondrial membrane where it constitutes about 20% of the total lipid composition. It is essential for the optimal function of numerous enzymes that are involved in mitochondrial energy metabolism (Wikipedia). Cardiolipin biosynthesis occurs mainly in the mitochondria, but there also exists an alternative synthesis route for CDP-diacylglycerol that takes place in the endoplasmic reticulum. This second route may supplement this pathway. All membrane-localized enzymes are coloured dark green in the image. First, dihydroxyacetone phosphate (or glycerone phosphate) from glycolysis is used by the cytosolic enzyme glycerol-3-phosphate dehydrogenase [NAD(+)] to synthesize sn-glycerol 3-phosphate. Second, the mitochondrial outer membrane enzyme glycerol-3-phosphate acyltransferase esterifies an acyl-group to the sn-1 position of sn-glycerol 3-phosphate to form 1-acyl-sn-glycerol 3-phosphate (lysophosphatidic acid or LPA). Third, the enzyme 1-acyl-sn-glycerol-3-phosphate acyltransferase converts LPA into phosphatidic acid (PA or 1,2-diacyl-sn-glycerol 3-phosphate) by esterifying an acyl-group to the sn-2 position of the glycerol backbone. PA is then transferred to the inner mitochondrial membrane to continue cardiolipin synthesis. Fourth, magnesium-dependent phosphatidate cytidylyltransferase catalyzes the conversion of PA into CDP-diacylglycerol. Fifth, CDP-diacylglycerol--glycerol-3-phosphate 3-phosphatidyltransferase synthesizes phosphatidylglycerophosphate (PGP). Sixth, phosphatidylglycerophosphatase and protein-tyrosine phosphatase dephosphorylates PGP to form phosphatidylglycerol (PG). Last, cardiolipin synthase catalyzes the synthesis of cardiolipin by transferring a phosphatidyl group from a second CDP-diacylglycerol to PG. It requires a divalent metal cation cofactor.

Reactions and transport
1. NADH + Dihydroxyacetone phosphate + Hydrogen Ion => NAD + Glycerol 3-phosphate; enzyme: Glycerol-3-phosphate dehydrogenase [NAD(+)], cytoplasmic (Gpdh)
2. Myristoleoyl-CoA + Glycerol 3-phosphate => Coenzyme A + LPA(14:1(9Z)/0:0); enzyme: BcDNA.GH07066 (mino)
3. Palmityl-CoA + LPA(14:1(9Z)/0:0) => Coenzyme A + PA(14:1(9Z)/16:0); enzyme: 1-acyl-sn-glycerol-3-phosphate acyltransferase (Agpat1)
4. Transport: PA(14:1(9Z)/16:0) [Mitochondrial Outer Membrane] => PA(14:1(9Z)/16:0) [Mitochondrial Inner Membrane]
5. Cytidine triphosphate + PA(14:1(9Z)/16:0) => Pyrophosphate + CDP-DG(14:1(9Z)/16:0); enzyme: Phosphatidate cytidylyltransferase (CdsA-RA); EC 2.7.7.41
6. CDP-DG(14:1(9Z)/16:0) + Glycerol 3-phosphate => Cytidine monophosphate + PGP(14:1(9Z)/16:0); enzyme: CDP-diacylglycerol--glycerol-3-phosphate 3-phosphatidyltransferase (PL D); EC 2.7.8.5
7. Water + PGP(14:1(9Z)/16:0) => PG(14:1(9Z)/16:0) + Phosphate; enzyme: Phosphatidylglycerophosphatase and protein-tyrosine phosphatase 1 (PTPMT1)
8. PG(14:1(9Z)/16:0) + CDP-DG(16:1(9Z)/22:1(13Z)) => Cytidine monophosphate + CL(14:1(9Z)/16:0/16:1(9Z)/22:1(13Z)); enzyme: Probable cardiolipin synthase (CMP-forming) (CLS)

Linked pathways
Glycolysis via Dihydroxyacetone phosphate

Proteins
Phosphatidate cytidylyltransferase (CdsA-RA, B6IDT4); BcDNA.GH07066 (mino, Q9Y137); 1-acyl-sn-glycerol-3-phosphate acyltransferase (Agpat1, Q9VYJ4); Glycerol-3-phosphate dehydrogenase [NAD(+)], cytoplasmic (Gpdh, Q9VML0); CDP-diacylglycerol--glycerol-3-phosphate 3-phosphatidyltransferase (PL D, Q9VE36); Phosphatidylglycerophosphatase and protein-tyrosine phosphatase 1 (PTPMT1, Q9VCI6); Probable cardiolipin synthase (CMP-forming) (CLS, Q9VBN4)

Metabolites
CDP-DG(14:1(9Z)/16:0); CDP-DG(16:1(9Z)/22:1(13Z)); CL(14:1(9Z)/16:0/16:1(9Z)/22:1(13Z)); Coenzyme A; Cytidine monophosphate; Cytidine triphosphate; Dihydroxyacetone phosphate; Glycerol 3-phosphate; Hydrogen Ion; LPA(14:1(9Z)/0:0); Myristoleoyl-CoA; NAD; NADH; PA(14:1(9Z)/16:0); PG(14:1(9Z)/16:0); PGP(14:1(9Z)/16:0); Palmityl-CoA; Phosphate; Pyrophosphate; Water

References
PMID 21676256, PMID 22409430, PMID 21985965, PMID 10731132, PMID 12537568, PMID 12537572